Glycine, serine and threonine metabolism in Faucicola osloensis
Subsystem of 34062.31 (emmamglass/PATHGENN), a genome-scale metabolic model of Faucicola osloensis. It holds 22 reactions and 22 genes.
The model file names no subsystems; reactions are grouped by the subsystem or pathway that their identifiers have in BiGG, VMH, KEGG or MetaCyc, so a group may be only a fragment of its pathway.
Identifiers like mos:AXE82_02575 are KEGG genes, often of other species, which seem to stand in for this genome's matching genes.

1. Aspartate Kinase (rxn27724_c), EC 2.7.2.4
   L-Aspartate + ATP <=> 4-Phospho-L-aspartate + ADP  (cytosol)
   Genes: mos:AXE82_02575

2. Aspartate-Semialdehyde Dehydrogenase (rxn33374_c), EC 1.2.1.11
   NADPH + H+ + 4-Phospho-L-aspartate <=> NADP + Phosphate + L-Aspartate4-semialdehyde  (cytosol)
   Genes: kci:CKCE_0405 or mos:AXE82_10060

3. L-2,4-diaminobutyrate:2-oxoglutarate 4-aminotransferase (rxn04786_c), EC 2.6.1.-, 2.6.1.76
   L-Aspartate4-semialdehyde + L-Glutamate <=> L-2,4-Diaminobutyrate + 2-Oxoglutarate  (cytosol)
   Genes: mos:AXE82_06625

4. 3Php Transaminase (rxn20630_c), EC 2.6.1.52
   phosphoserine + 2-Oxoglutarate <=> 3-Phosphonooxypyruvate + L-Glutamate  (cytosol)
   Genes: mos:AXE82_02870

5. Glycine Transaminase (rxn35212_c), EC 2.6.1.4, 2.6.1.44
   L-Glutamate + Glyoxalate <=> 2-Oxoglutarate + Glycine  (cytosol)
   Genes: melm:C7H73_00375

6. Glycine-Cleavage Complex (Lipoylprotein), Mitochondrial (rxn30384_c), EC 1.4.4.2
   Lipoylprotein + Glycine + H+ <=> CO2 + S-Aminomethyldihydrolipoylprotein  (cytosol)
   Genes: mos:AXE82_03110

7. S-Aminomethyldihydrolipoylprotein:(6S)-Tetrahydrofolate Aminomethyltransferase (Ammonia-Forming) (rxn06600_c), EC 2.1.2.10
   S-Aminomethyldihydrolipoylprotein + Tetrahydrofolate <=> Dihydrolipolprotein + NH3 + 5-10-Methylenetetrahydrofolate  (cytosol)
   Genes: mos:AXE82_03090

8. dihydrolipoylprotein:NAD+ oxidoreductase (rxn30386_c), EC 1.8.1.4
   NAD + Dihydrolipolprotein <=> NADH + H+ + Lipoylprotein  (cytosol)
   Genes: hgi:ABY42_14755

9. Serine--Glyoxylate Aminotransferase (rxn33134_c), EC 2.6.1.45
   Glyoxalate + L-Serine <=> Hydroxypyruvate + Glycine  (cytosol)
   Genes: melm:C7H73_00375

10. Serine--Pyruvate Aminotransferase (rxn33642_c), EC 2.6.1.51
   Pyruvate + L-Serine <=> L-Alanine + Hydroxypyruvate  (cytosol)
   Genes: melm:C7H73_00375

11. Phosphoglycerate Dehydrogenase (rxn31801_c), EC 1.1.1.95
   NAD + 3-Phosphoglycerate <=> NADH + H+ + 3-Phosphonooxypyruvate  (cytosol)
   Genes: mos:AXE82_06510

12. L-2,4-diaminobutanoate carboxy-lyase (rxn07465_c), EC 4.1.1.86
   H+ + L-2,4-Diaminobutyrate => 1,3-Propanediamine + CO2  (cytosol)
   Genes: mos:AXE82_06635

13. Homoserine Dehydrogenase (rxn27933_c), EC 1.1.1.3
   NAD + L-Homoserine <=> NADH + H+ + L-Aspartate4-semialdehyde  (cytosol)
   Genes: mos:AXE82_04440

14. Homoserine Dehydrogenase (rxn27932_c), EC 1.1.1.3
   NADP + L-Homoserine <=> NADPH + H+ + L-Aspartate4-semialdehyde  (cytosol)
   Genes: mos:AXE82_04440

15. L-O-Phosphoserine phosphohydrolase (rxn30983_c), EC 3.1.3.3
   H2O + phosphoserine => Phosphate + L-Serine  (cytosol)
   Genes: mos:AXE82_08665

16. L-Serine Ammonia-Lyase (rxn32961_c), EC 4.2.1.13, 4.3.1.17, 4.3.1.19
   L-Serine => Pyruvate + NH3  (cytosol)
   Genes: mos:AXE82_00290 or mos:AXE82_06640

17. Tryptophan Synthase (rxn33994_c), EC 4.2.1.20
   L-Serine + Indoleglycerol phosphate <=> H2O + L-Tryptophan + Glyceraldehyde3-phosphate  (cytosol)
   Genes: mos:AXE82_09510 or mos:AXE82_09520

18. Cdp-Diacylglycerol:L-Serine 3-Phosphatidyltransferase (rxn06044_c), EC 2.7.8.8
   L-Serine + CDP-diacylglycerol <=> ps_BS + CMP + H+  (cytosol)
   Genes: mos:AXE82_01365

19. ATP:L-homoserine O-phosphotransferase (rxn38153_c), EC 2.7.1.39
   L-Homoserine + ATP => O-Phospho-L-homoserine + ADP + H+  (cytosol)
   Genes: this:HZT40_22850 or mos:AXE82_08200

20. O-Phospho-L-homoserine phospho-lyase (adding water) (rxn31088_c), EC 4.2.3.1, 4.2.99.2
   H2O + O-Phospho-L-homoserine => Phosphate + L-Threonine  (cytosol)
   Genes: arj:DOM24_00795

21. L-serine dehydratase (rxn30143_c), EC 4.3.1.19
   L-Threonine => 2-Oxobutyrate + NH3  (cytosol)
   Genes: mos:AXE82_00290

22. Creatine amidinohydrolase (rxn01142_c), EC 3.5.3.3
   Creatine + H2O => Urea + Sarcosine  (cytosol)
   Genes: apm:HIMB5_00002710